C5-Branched dibasic acid metabolism - Shewanella sp. Pdp11
KEGG pathway shep00660
Organism: Shewanella sp. Pdp11 (Prokaryotes > Bacteria > other Gammaproteobacteria > Shewanella)
The steps and any description are KEGG's general ones. This genome's genes are matched to them by orthology.
Only part of this genome's gene assignments is listed here.
Class: Metabolism > Carbohydrate metabolism

Reactions:
* (R)-2-Methylmalate <=> 2-Methylmaleate. (R)-2-Methylmalate <=> 2-Methylmaleate + H2O (R03896, EC 4.2.1.35). Catalysed by 3-isopropylmalate/(R)-2-methylmalate dehydratase small subunit: leuD (AYJ58_00740).
* 2-Methylmaleate <=> D-erythro-3-Methylmalate. 2-Methylmaleate + H2O <=> D-erythro-3-Methylmalate (R03898, EC 4.2.1.35). Catalysed by 3-isopropylmalate/(R)-2-methylmalate dehydratase small subunit: leuD.
* Pyruvate => (S)-2-Acetolactate. (S)-2-Acetolactate + CO2 <=> 2 Pyruvate (R00226, EC 2.2.1.6). Catalysed by acetolactate synthase I/II/III large subunit: AYJ58_14170; acetolactate synthase I/III small subunit: ilvH (AYJ58_14175).
* Itaconate <=> Itaconyl-CoA. ATP + Itaconate + CoA <=> ADP + Orthophosphate + Itaconyl-CoA (R02404, EC 6.2.1.5). Catalysed by succinyl-CoA synthetase beta subunit: sucC (AYJ58_14810).
